Model Exported from COBRA Toolbox (hongzhonglu/yeast_GEM_multi_omics_analysis): Fatty acid biosynthesis
Organism: Saccharomyces cerevisiae S288C
25 reactions and 9 genes.

- acetyl-CoA + ACP1 <-> acetyl-ACP + CoA in the cytoplasm. acetyl-CoA ACP transacylase, encoded by ACP1 [YKL192C].
- acetyl-CoA + ATP + bicarbonate -> ADP + H+ + malonyl-CoA + phosphate in the cytoplasm. acetyl-CoA carboxylase, reaction, encoded by BPL1 [YDL141W] and ACC1 [YNR016C].
- acetyl-CoA + 21 H+ + 7 malonyl-CoA + 14 NADPH -> 7 CO2 + 7 CoA + 7 H2O + 14 NADP(+) + palmitoyl-CoA in the cytoplasm. fatty-acyl-CoA synthase (n-C16:0CoA), encoded by FAS1 [YKL182W] and FAS2 [YPL231W].
- acetyl-CoA + 24 H+ + 8 malonyl-CoA + 16 NADPH -> 8 CO2 + 8 CoA + 8 H2O + 16 NADP(+) + stearoyl-CoA in the cytoplasm. fatty-acyl-CoA synthase (n-C18:0CoA), encoded by FAS1 [YKL182W] and FAS2 [YPL231W].
- ATP + CoA + decanoate <-> AMP + decanoyl-CoA + diphosphate in the cytoplasm. fatty-acid--CoA ligase (decanoate), encoded by FAA2 [YER015W].
- ATP + CoA + laurate <-> AMP + diphosphate + lauroyl-CoA in the cytoplasm. fatty-acid--CoA ligase (dodecanoate), encoded by FAA2 [YER015W].
- ATP + CoA + palmitate <-> AMP + diphosphate + palmitoyl-CoA in the cytoplasm. fatty-acid--CoA ligase (hexadecanoate), encoded by FAA2 [YER015W].
- ATP + CoA + octanoate <-> AMP + diphosphate + octanoyl-CoA in the cytoplasm. fatty-acid--CoA ligase (octanoate), encoded by FAA2 [YER015W].
- ATP + CoA + myristate <-> AMP + diphosphate + myristoyl-CoA in the cytoplasm. fatty-acid--CoA ligase (tetradecanoate), encoded by FAA2 [YER015W].
- CoA + ATP + laurate <-> lauroyl-CoA + AMP + diphosphate in the cytoplasm. fatty-acid--CoA ligase (dodecanoate), ER membrane, encoded by FAA1 [YOR317W].
- CoA + ATP + myristate <-> myristoyl-CoA + AMP + diphosphate in the cytoplasm. fatty-acid--CoA ligase (tetradecanoate), ER membrane, encoded by FAA4 [YMR246W] or FAA1 [YOR317W].
- CoA + ATP + palmitate <-> palmitoyl-CoA + AMP + diphosphate in the cytoplasm. fatty-acid--CoA ligase (hexadecanoate), ER membrane, encoded by FAA4 [YMR246W] or FAA1 [YOR317W].
- CoA + ATP + palmitoleate <-> palmitoleoyl-CoA(4-) + AMP + diphosphate in the cytoplasm. fatty-acid--CoA ligase (hexadecenoate), ER membrane, encoded by FAA4 [YMR246W] or FAA1 [YOR317W].
- CoA + ATP + stearate <-> stearoyl-CoA + AMP + diphosphate in the cytoplasm. fatty-acid--CoA ligase (octadecanoate), ER membrane, encoded by FAA4 [YMR246W] or FAA1 [YOR317W].
- CoA + ATP + oleate <-> oleoyl-CoA + AMP + diphosphate in the cytoplasm. fatty-acid--CoA ligase (octadecenoate), ER membrane, encoded by FAA4 [YMR246W] or FAA1 [YOR317W].
- CoA + ATP + laurate <-> diphosphate + AMP + lauroyl-CoA in the cytoplasm. fatty-acid--CoA ligase (dodecanoate), lipid particle, encoded by FAA1 [YOR317W].
- CoA + ATP + myristate <-> diphosphate + AMP + myristoyl-CoA in the cytoplasm. fatty-acid--CoA ligase (tetradecanoate), lipid particle, encoded by FAA4 [YMR246W] or FAA1 [YOR317W].
- CoA + ATP + palmitate <-> diphosphate + AMP + palmitoyl-CoA in the cytoplasm. fatty-acid--CoA ligase (hexadecanoate), lipid particle, encoded by FAA4 [YMR246W] or FAA1 [YOR317W].
- CoA + ATP + palmitoleate <-> diphosphate + AMP + palmitoleoyl-CoA(4-) in the cytoplasm. fatty-acid--CoA ligase (hexadecenoate), lipid particle, encoded by FAA4 [YMR246W] or FAA1 [YOR317W].
- CoA + ATP + stearate <-> diphosphate + AMP + stearoyl-CoA in the cytoplasm. fatty-acid--CoA ligase (octadecanoate), lipid particle, encoded by FAA4 [YMR246W] or FAA1 [YOR317W].
- CoA + ATP + oleate <-> diphosphate + AMP + oleoyl-CoA in the cytoplasm. fatty-acid--CoA ligase (octadecenoate), lipid particle, encoded by FAA4 [YMR246W] or FAA1 [YOR317W].
- ATP + CoA + palmitoleate <-> AMP + diphosphate + palmitoleoyl-CoA(4-) in the cytoplasm. fatty-acid--CoA ligase (hexadecenoate), peroxisome, encoded by FAA2 [YER015W].
- ATP + CoA + stearate <-> AMP + diphosphate + stearoyl-CoA in the cytoplasm. fatty-acid--CoA ligase (octadecanoate), peroxisome, encoded by FAA2 [YER015W].
- ATP + CoA + oleate <-> AMP + diphosphate + oleoyl-CoA in the cytoplasm. fatty-acid--CoA ligase (octadecenoate), peroxisome, encoded by FAA2 [YER015W].
- ATP + CoA + (9Z,12Z)-octadecadienoate -> AMP + diphosphate + trans-2,cis-9-octadecadienoyl-CoA in the cytoplasm. long-chain-fatty-acid---CoA ligase, encoded by FAA1 [YOR317W] or FAA2 [YER015W] or FAA4 [YMR246W] or FAA3 [YIL009W]. metabolites observed in metabolomics data (PR #156)

Genes: ACP1, BPL1, ACC1, FAA2, FAS1, FAS2, FAA1, FAA4, FAA3